One subsystem of 61647.65 (emmamglass/ProbioticsAndWomensHealth), a genome-scale metabolic model of Pluralibacter gergoviae: 7 reactions and 18 genes.
The model file names no subsystems; reactions are grouped by the subsystem or pathway that their identifiers have in BiGG, VMH, KEGG or MetaCyc, so a group may be only a fragment of its pathway.
Gene identifiers with a prefix, such as pfq:QQ39_17445, appear to be sequence matches in KEGG and can belong to other species.

1. ammonia:ferricytochrome-c oxidoreductase, EC 1.7.2.2
   6 Cytochrome c3+ + 2 H2O + NH3 <=> Nitrite + 6 Cytochrome c2+ + 7 H+  (cytosol)
   Genes: pfq:QQ39_17445 or pge:LG71_06010 or pge:LG71_05990 or cyo:CD187_22175 or cvo:CVOL_0997

2. ethylnitronate:oxygen 2-oxidoreductase (nitrite-forming), EC 1.13.12.16
   Ethylnitronate + O2 + H+ + FMNH2 <=> H2O + FMN + Acetaldehyde + Nitrite  (cytosol)
   Genes: amij:EQM06_11510 or pge:LG71_08975 or bao:BAMF_2926

3. ammonium-hydroxide:NADP+ oxidoreductase, EC 1.7.1.4
   3 NADH + 4 H+ + Nitrite => NH4OH + H2O + 3 NAD  (cytosol)
   Genes: pge:LG71_02845 or pge:LG71_02840 or pans:FCN45_11205

4. reduced ferredoxin:dinitrogen oxidoreductase (ATP-hydrolysing), EC 1.18.6.1
   N2 + 16 H2O + 16 ATP + 8 Reducedferredoxin <=> 16 ADP + 16 Phosphate + 2 NH3 + 6 H+ + 8 Oxidizedferredoxin + H2  (cytosol)
   Genes: dku:Desku_2205

5. Cyanate Lyase, EC 4.2.1.104
   Cyanate + H+ + H2CO3 <=> CO2 + Carbamate  (cytosol)
   Genes: pge:LG71_03870

6. ATP:carbamate phosphotransferase, EC 2.7.2.2
   Carbamate + ATP <=> Carbamoylphosphate + ADP  (cytosol)
   Genes: pge:LG71_13855 or haxi:HAALTHF_04080n or pge:LG71_24845 or pge:LG71_24850

7. Hydroxylamine Reductase (Nadh), EC 1.7.1.10, 1.7.99.1
   Hydroxylamine + NADH + 2 H+ => H2O + NAD + NH3  (cytosol)
   Genes: pge:LG71_20180

Genes: pge:LG71_13855, haxi:HAALTHF_04080n, pge:LG71_24845, pge:LG71_24850, pfq:QQ39_17445, pge:LG71_06010, pge:LG71_05990, cyo:CD187_22175, cvo:CVOL_0997, amij:EQM06_11510, pge:LG71_08975, bao:BAMF_2926, dku:Desku_2205, pge:LG71_03870, pge:LG71_02845, pge:LG71_02840, pans:FCN45_11205, pge:LG71_20180

Subsystem: Nitrogen metabolism